Porphyrin and chlorophyll metabolism in Enterobacteriaceae bacterium (strain FGI 57)
Subsystem of Path2Models BMID000000142321, a genome-scale metabolic model of Enterobacteriaceae bacterium (strain FGI 57). It holds 51 reactions and 40 genes.
The model assigns no subsystems; reactions are grouped by the KEGG pathway of their KEGG reaction, so a group may be only a fragment of its pathway. Arrows are two-way because the pipeline did not curate directions.

1. protoheme IX farnesyltransferase, EC 2.5.1.-
   H2O + heme b + Farnesyl diphosphate ⇌ diphosphate(3-) + ferroheme o  (intracellular)
   Genes: D782_3411

2. L-glutamate:tRNA(Glu) ligase (AMP-forming), EC 6.1.1.17, 6.1.1.24
   ATP + L-glutamate + tRNA(Glu) ⇌ diphosphate(3-) + AMP + L-glutamyl-tRNA(Glu)  (intracellular)
   Genes: D782_1253

3. L-glutamate-semialdehyde: NADP+ oxidoreductase(L-glutamyl-tRNA(Glu)-forming), EC 1.2.1.70
   H(+) + NADPH + L-glutamyl-tRNA(Glu) ⇌ (S)-4-amino-5-oxopentanoic acid zwitterion + NADP(+) + tRNA(Glu)  (intracellular)
   Genes: D782_1881

4. (S)-4-Amino-5-oxopentanoate 4,5-aminomutase, EC 5.4.3.8
   5-aminolevulinate ⇌ (S)-4-amino-5-oxopentanoic acid zwitterion  (intracellular)
   Genes: D782_3717

5. R05812, EC 1.3.1.54
   H(+) + cobalt-precorrin-6A + NADPH ⇌ NADP(+) + cobalt-dihydro-precorrin 6  (intracellular)
   Genes: D782_1629

6. R07774, EC 2.1.1.-
   CO(2) + S-adenosyl-L-homocysteine + cobalt-precorrin-7 ⇌ S-adenosyl-L-methionine + cobalt-dihydro-precorrin 6  (intracellular)
   Genes: D782_1624

7. coproporphyrinogen-III:S-adenosyl-L-methionine oxidoreductase(decarboxylating), EC 1.3.99.22
   2 CO(2) + 2 5'-deoxyadenosine + protoporphyrinogen(2-) + 2 L-methionine zwitterion ⇌ 2 S-adenosyl-L-methionine + coproporphyrinogen III(4-)  (intracellular)
   Genes: D782_0746 or D782_3336 or D782_4488 or D782_1218

8. S-adenosyl-L-methionine:uroporphyrin-III C-methyltransferase, EC 2.1.1.107
   H(+) + 2 S-adenosyl-L-homocysteine + dihydrosirohydrochlorin ⇌ 2 S-adenosyl-L-methionine + uroporphyrinogen III(8-)  (intracellular)
   Genes: D782_0335 or D782_0943 or D782_4348

9. S-adenosyl-L-methionine:cobalt-factor-II C20-methyltransferase, EC 2.1.1.151
   H(+) + S-adenosyl-L-homocysteine + cobalt-factor III ⇌ S-adenosyl-L-methionine + cobalt-sirohydrochlorin  (intracellular)
   Genes: D782_1631

10. R05809, EC 2.1.1.131
   S-adenosyl-L-homocysteine + cobalt-precorrin 4 ⇌ S-adenosyl-L-methionine + cobalt-precorrin 3  (intracellular)
   Genes: D782_1628

11. cobalt-precorrin-4 methyltransferase, EC 2.1.1.133
   H(+) + S-adenosyl-L-homocysteine + cobalt-precorrin 5 ⇌ S-adenosyl-L-methionine + cobalt-precorrin 4  (intracellular)
   Genes: D782_1626

12. S-adenosyl-L-methionine:precorrin-7 C15-methyltransferase (C-12-decarboxylating), EC 2.1.1.196
   H(+) + S-adenosyl-L-homocysteine + cobalt-precorrin-8X ⇌ S-adenosyl-L-methionine + cobalt-precorrin-7  (intracellular)
   Genes: D782_1625

13. S-adenosyl-L-methionine:precorrin-4 C20-methyltransferase, EC 2.1.1.130
   H(+) + precorrin-3A(7-) + S-adenosyl-L-homocysteine ⇌ S-adenosyl-L-methionine + dihydrosirohydrochlorin  (intracellular)
   Genes: D782_1631

14. S-adenosyl-L-methionine:precorrin-3B C17-methyltransferase, EC 2.1.1.131
   2 H(+) + precorrin-4(8-) + S-adenosyl-L-homocysteine ⇌ precorrin-3B(7-) + S-adenosyl-L-methionine  (intracellular)
   Genes: D782_1628

15. S-adenosyl-L-methionine:precorrin-4 C11 methyltransferase, EC 2.1.1.133
   H(+) + precorrin-5(8-) + S-adenosyl-L-homocysteine ⇌ precorrin-4(8-) + S-adenosyl-L-methionine  (intracellular)
   Genes: D782_1626

16. S-adenosyl-L-methionine:cobalt-precorrin-5B (C1)-methyltransferase, EC 2.1.1.195
   2 H(+) + S-adenosyl-L-homocysteine + cobalt-precorrin-6A ⇌ S-adenosyl-L-methionine + Cobalt-precorrin 5B  (intracellular)
   Genes: D782_1623

17. cobalt-precorrin 5A acylhydrolase, EC 3.7.1.12
   H(+) + acetaldehyde + Cobalt-precorrin 5B ⇌ 2 H(+) + H2O + cobalt-precorrin 5  (intracellular)
   Genes: D782_1627

18. S-Adenosyl-L-methionine:uroporphyrin-III C-methyltransferase, EC 1.3.1.76, 2.1.1.107
   H(+) + NADH(2-) + sirohydrochlorin ⇌ NAD(+) + dihydrosirohydrochlorin  (intracellular)
   Genes: D782_0335 or D782_0943

19. NADH:cob(III)alamine oxidoreductase, EC 1.16.1.3
   H(+) + 2 H2O + NAD(+) + 2 cob(II)alamin ⇌ 2 H(+) + NADH(2-) + 2 hydroxocobalamin  (intracellular)
   Genes: D782_4311

20. sirohydrochlorin cobalt-lyase, EC 4.99.1.3
   H(+) + cobalt-sirohydrochlorin ⇌ Co(2+) + sirohydrochlorin  (intracellular)
   Genes: D782_1630

21. S-Adenosyl-L-methionine:uroporphyrin-III C-methyltransferase, EC 4.99.1.4
   H(+) + 2 H(+) + siroheme ⇌ Fe(2+) + sirohydrochlorin  (intracellular)
   Genes: D782_0335 or D782_0943

22. protoheme ferro-lyase (protoporphyrin-forming), EC 4.99.1.1
   2 H(+) + heme b ⇌ Fe(2+) + Protoporphyrin  (intracellular)
   Genes: D782_3348

23. Fe(II):oxygen oxidoreductase, EC 1.16.3.1
   4 H(+) + 4 Fe(2+) + dioxygen ⇌ 4 Fe(3+) + 2 H2O  (intracellular)
   Genes: D782_1727

24. protoporphyrinogen IX:menaquinone oxidoreductase, EC 1.3.5.3
   Protoporphyrin + 3 Menaquinol ⇌ protoporphyrinogen(2-) + 3 Menaquinone  (intracellular)
   Genes: D782_4305

25. Coproporphyrinogen:oxygen oxidoreductase(decarboxylating), EC 1.3.3.3
   2 H(+) + dioxygen + coproporphyrinogen III(4-) ⇌ 2 CO(2) + 2 H2O + protoporphyrinogen(2-)  (intracellular)
   Genes: D782_1218 or D782_0746 or D782_3336 or D782_4488

26. Uroporphyrinogen-III carboxy-lyase, EC 4.1.1.37
   4 H(+) + uroporphyrinogen III(8-) ⇌ 4 CO(2) + coproporphyrinogen III(4-)  (intracellular)
   Genes: D782_4272

27. Uroporphyrinogen I carboxy-lyase, EC 4.1.1.37
   4 H(+) + uroporphyrinogen I ⇌ 4 CO(2) + coproporphyrinogen I  (intracellular)
   Genes: D782_4272

28. L-threonine-O-3-phosphate carboxy-lyase, EC 4.1.1.81
   H(+) + O-phosphonato-L-threonine(2-) ⇌ CO(2) + (R)-1-ammoniopropan-2-yl phosphate(1-)  (intracellular)
   Genes: D782_3202

29. adenosylcobyric acid:(R)-1-aminopropan-2-yl phosphate ligase, EC 6.3.1.10
   H(+) + ADP + adenosylcobinamide phosphate(1-) + phosphate ⇌ (R)-1-ammoniopropan-2-yl phosphate(1-) + ATP + adenosylcobyrate  (intracellular)
   Genes: D782_1621

30. R05225, EC 6.3.5.10
   4 H(+) + 4 ADP + adenosylcobyrate + 4 L-glutamate + 4 phosphate ⇌ adenosylcob(III)yrinate a,c-diamide + 4 H2O + 4 ATP + 4 L-glutamine zwitterion  (intracellular)
   Genes: D782_1636

31. ATP:cob(I)yrinic acid-a,c-diamide Cobeta-adenosyltransferase, EC 2.5.1.17
   H(+) + ATP + Cob(I)yrinate a,c diamide ⇌ adenosylcob(III)yrinate a,c-diamide + triphosphate(4-)  (intracellular)
   Genes: D782_2437

32. ATP:cobinamide Cobeta-adenosyltransferase, EC 2.5.1.17
   H(+) + cob(I)inamide + ATP ⇌ triphosphate(4-) + adenosylcobinamide  (intracellular)
   Genes: D782_2437

33. R05221, EC 2.7.1.156
   H(+) + ADP + adenosylcobinamide phosphate(1-) ⇌ ATP + adenosylcobinamide  (intracellular)
   Genes: D782_1637

34. R06558, EC 2.7.1.156
   H(+) + GTP + adenosylcobinamide ⇌ H(+) + GDP(2-) + adenosylcobinamide phosphate(1-)  (intracellular)
   Genes: D782_1637

35. R05222, EC 2.7.7.62
   H(+) + GTP + adenosylcobinamide phosphate(1-) ⇌ diphosphate(3-) + adenosylcobinamide-GDP  (intracellular)
   Genes: D782_1637

36. R05223, EC 2.7.8.26
   H(+) + GMP(3-) + adenosylcobalamin ⇌ adenosylcobinamide-GDP + alpha-ribazole  (intracellular)
   Genes: D782_1638

37. R04594, EC 3.1.3.73
   alpha-ribazole + phosphate ⇌ alpha-ribazole 5'-phosphate(2-) + H2O  (intracellular)
   Genes: D782_3203

38. Nicotinate-nucleotide:dimethylbenzimidazole phospho-D-ribosyltransferase, EC 2.4.2.21
   H(+) + alpha-ribazole 5'-phosphate(2-) + nicotinate ⇌ 5,6-dimethylbenzimidazole + nicotinate beta-D-ribonucleotide  (intracellular)
   Genes: D782_1639

39. adenosylcobyric acid:(R)-1-aminopropan-2-ol ligase (ADP-forming), EC 6.3.1.10
   H(+) + adenosylcobinamide + ADP + phosphate ⇌ (2R)-2-hydroxypropylammonium + ATP + adenosylcobyrate  (intracellular)
   Genes: D782_1621

40. adenosylcobinamide amidohydrolase, EC 3.5.1.90
   H2O + adenosylcobinamide ⇌ (2R)-2-hydroxypropylammonium + adenosylcobyrate  (intracellular)
   Genes: D782_1621

41. ATP:cob(I)alamin Co-beta-adenosyltransferase, EC 2.5.1.17
   H(+) + ATP + cob(I)alamin ⇌ triphosphate(4-) + adenosylcobalamin  (intracellular)
   Genes: D782_1204

42. R05224, EC 6.3.5.9
   2 H2O + 2 ATP + 2 L-glutamine zwitterion + hydrogenobyrinate ⇌ 2 H(+) + 2 ADP + 2 L-glutamate + 2 phosphate + hydrogenobyrinate a,c-diamide  (intracellular)
   Genes: D782_1620

43. cobyrinate:L-glutamine amido-ligase (ADP-forming), EC 6.3.5.11
   2 H(+) + 2 ADP + 2 L-glutamate + 2 phosphate + cob(II)yrinic acid a,c diamide(4-) ⇌ cob(II)yrinate(6-) + 2 H2O + 2 ATP + 2 L-glutamine zwitterion  (intracellular)
   Genes: D782_1620

44. R05814, EC 5.4.1.2
   cob(II)yrinate(6-) ⇌ cobalt-precorrin-8X  (intracellular)
   Genes: D782_1622

45. protoporphyrinogen-IX:oxygen oxidoreductase, EC 1.3.3.4
   3 hydrogen peroxide + Protoporphyrin ⇌ protoporphyrinogen(2-) + 3 dioxygen  (intracellular)
   Genes: D782_4305

46. Hydroxymethylbilane hydro-lyase(cyclizing), EC 4.2.1.75
   H2O + uroporphyrinogen III(8-) ⇌ preuroporphyrinogen(8-)  (intracellular)
   Genes: D782_4347

47. porphobilinogen:(4-[2-carboxyethyl]-3-[carboxymethyl]pyrrol-2-yl)methyltransferase (hydrolysing), EC 2.5.1.61, 4.2.1.24, 4.3.1.8
   H2O + 4 porphobilinogen(1-) ⇌ 4 NH4(+) + preuroporphyrinogen(8-)  (intracellular)
   Genes: D782_4346

48. precorrin-6Y:NADP+ oxidoreductase, EC 1.3.1.54
   H(+) + H(+) + precorrin-6A + NADPH ⇌ NADP(+) + precorrin-6B  (intracellular)
   Genes: D782_1629

49. 5-aminolevulinate hydro-lyase (adding 5-aminolevulinate and cyclizing; porphobilinogen-forming), EC 4.2.1.24
   H(+) + 2 H2O + porphobilinogen(1-) ⇌ 2 5-aminolevulinate  (intracellular)
   Genes: D782_3490

50. Precorrin 8X 11,12-methylmutase, EC 5.4.1.2
   H(+) + precorrin-8X(7-) ⇌ hydrogenobyrinate  (intracellular)
   Genes: D782_1622

51. ATP:L-threonine O-phosphotransferase, EC 2.7.1.177
   H(+) + O-phosphonato-L-threonine(2-) + ADP ⇌ L-threonine zwitterion + ATP  (intracellular)
   Genes: D782_1619